One subsystem of AGORA2 Staphylococcus aureus subsp aureus ED98, a genome-scale metabolic model of Staphylococcus aureus subsp aureus ED98, version 2.01: 3 reactions and 2 genes.

reaction | equation | compartment | EC | gene rule | PMID
6, 7-Dihydropteridine Reductase | 6,7-dihydrobiopterin + H+ + NADH -> NAD+ + 5,6,7,8-tetrahydrobiopterin | cytosol | 1.5.1.34 | SAAV_RS13370 | -
GTP Cyclohydrolase I | GTP + H2O -> 7,8-dihydroneopterin 3-triphosphate(4-) + Formate + H+ | cytosol | 3.5.4.16 | 681288.4.519_2.peg | -
NADPH:6, 7-Dihydropteridine Oxidoreductase Ec:1.5.1.34 | 6,7-dihydrobiopterin + H+ + NADPH -> NADP+ + 5,6,7,8-tetrahydrobiopterin | cytosol | - | SAAV_RS13370 | -

Genes: SAAV_RS13370, 681288.4.519_2.peg

Subsystem: Tetrahydrobiopterin metabolism